Alanine and aspartate metabolism in Helicobacter pylori B128
Subsystem of AGORA2 Helicobacter pylori B128, a genome-scale metabolic model of Helicobacter pylori B128, version 2.01. It holds 9 reactions and 7 genes.
Reactions are grouped by the subsystem they have in other AGORA2 strains.

1. L-alanine dehydrogenase, EC 1.4.1.1
   L-alanine + H2O + NAD+ -> H+ + NADH + Ammonium + Pyruvate  (cytoplasm)
   Genes: 544406.3.1857.peg

2. Alanine Racemase, EC 5.1.1.1
   L-alanine <-> D-alanine  (cytoplasm)
   Genes: 544406.3.1371.peg

3. D-alanine--D-alanine ligase (EC 6.3.2.4)
   2 D-alanine + ATP -> ADP + D-Alanyl-D-alanine + H+ + phosphate  (cytoplasm)

4. D-Amino acid dehydrogenase, EC 1.4.99.1
   D-alanine + FAD + H2O -> FADH2 + Ammonium + Pyruvate  (cytoplasm)
   Genes: HPB128_158g12

5. Argininosuccinate Lyase, EC 4.3.2.1
   N(omega)-(L-Arginino)succinate <-> L-arginine + Fumarate  (cytoplasm)
   Genes: 544406.3.1740_25.peg

6. Asparagine Synthase (Glutamine-Hydrolysing), EC 6.3.5.4
   L-aspartate + ATP + L-glutamine + H2O -> AMP + L-asparagine + L-glutamate + H+ + Diphosphate  (cytoplasm)

7. L-Asparagine Amidohydrolase / Cyanoamino Acid Metabolism / Nitrogen Metabolism Ec:3.5.1.1 Ec:3.5.1.38
   L-asparagine + H2O -> L-aspartate + Ammonium  (cytoplasm)
   Genes: 544406.3.1712_15.peg

8. L-aspartase, EC 4.3.1.1
   L-aspartate -> Fumarate + Ammonium  (cytoplasm)
   Genes: HPB128_187g2

9. Aspartate Transaminase, EC 2.6.1.1
   2-Oxoglutarate + L-aspartate <-> L-glutamate + Oxaloacetate  (cytoplasm)
   Genes: 544406.3.1107.peg